One subsystem of AGORA2 Escherichia coli KTE116, a genome-scale metabolic model of Escherichia coli KTE116, version 2.01: 13 reactions and 8 genes.

1. N-Acetyl-D-galactosaminyl-(N-acetylneuraminyl)-D-galactosyl-D-glucosylceramide Hydrolase
   N-Acetyl-D-galactosaminyl-1,4-beta-N-acetylneuraminyl-2,3-alpha-D- galactosyl-1,4-beta-D-glucosylceramide + H2O ⇌ N-acetylneuraminate + GA2  (cytosol)
   Genes: WP_000871518.1

2. (N-Acetylneuraminyl)-D-galactosyl-D-glucosylceramide hydrolase
   beta-D-Galactosyl-1,4-beta-D-glucosylceramide + N-acetylneuraminate ⇌ alpha-N-acetylneuraminosyl-(2->3)-beta-D-galactosyl-(1->4)-beta-D-glucosylceramide(1-) + H2O  (cytosol)
   Genes: WP_000871518.1

3. beta-D-Galactosyl-1,4-beta-D-glucosylceramide galactohydrolase
   beta-D-Galactosyl-1,4-beta-D-glucosylceramide + H2O ⇌ D-Galactose + D-glucosyl-N-acylsphingosine  (cytosol)
   Genes: WP_000177868.1 or A1Y3_RS19285

4. beta-D-Galactosyl-1,4-beta-D-glucosylceramide galactohydrolase
   beta-D-Galactosyl-1,4-beta-D-glucosylceramide + H2O ⇌ beta D-Galactose + D-glucosyl-N-acylsphingosine  (cytosol)
   Genes: A1Y3_RS19285 or WP_000177868.1

5. Phosphatidate Phosphatase, EC 3.1.3.4
   ceramide 1-phosphate(2-) + H2O → N-acylsphingosine + phosphate  (cytosol)
   Genes: WP_001309561.1

6. Sphingomyelin Synthase (Homo Sapiens)
   N-acylsphingosine + Phosphatidylcholine → diglyceride + sphingomyelin betaine  (cytosol)
   Genes: WP_000461642.1

7. Sphingomyelin Phosphodiesterase, EC 3.1.4.12
   H2O + sphingomyelin betaine → choline phosphate(1-) + N-acylsphingosine + H+  (cytosol)
   Genes: A1Y3_RS22225

8. S-Adenosyl-L-Methionine:Phosphodimethylethanolamine N-Methyltransferase, EC 2.1.1.103
   Phosphodimethylethanolamine + S-Adenosyl-L-methionine ⇌ S-Adenosyl-L-homocysteine + choline phosphate(1-)  (cytosol)
   Genes: WP_000139073.1

9. S-Adenosyl-L-Methionine:Methylethanolamine Phosphate N-Methyltransferase, EC 2.1.1.103
   N-methylethanolaminium phosphate(1-) + S-Adenosyl-L-methionine ⇌ Phosphodimethylethanolamine + S-Adenosyl-L-homocysteine + 2 H+  (cytosol)
   Genes: WP_000139073.1

10. Phosphatidate Phosphatase, EC 3.1.3.4
   H2O + sphingosine 1-phosphate(1-) → phosphate + sphingosine(1+)  (cytosol)
   Genes: WP_001309561.1

11. Sialidase, Cytosol (Neu2)
   N-acetylneuraminosyl-D-galactosyl-N-acetyl-D-galactosaminyl-(N-acetylneuraminosyl)-D-galactosyl-D-glucosylceramide dianion + H2O → N-acetylneuraminate + ganglioside GM1  (cytosol)
   Genes: WP_000871518.1

12. Serine C-Palmitoyltransferase, EC 2.3.1.50
   H+ + Palmitoyl-CoA (n-C16:0CoA) + L-serine → (2S)-1-hydroxy-3-oxooctadecan-2-aminium + CO2 + CoA  (cytosol)
   Genes: WP_000184828.1

13. 3-Sn-Phosphatidate Phosphohydrolase Sphingolipid Metabolism, EC 3.1.3.4
   H2O + (2S,3R)-2-azaniumyl-3-hydroxyoctadecyl phosphate → phosphate + sphinganine(1+)  (cytosol)
   Genes: WP_001309561.1

Subsystem: Sphingolipid metabolism